A KEGG organism pathway
Organism: Pseudomonas parafulva (Prokaryotes > Bacteria > other Gammaproteobacteria > Pseudomonas) (part 1 of 9)
Projected from a reference pathway through KEGG orthologs, so not all of it need apply to this organism.

Reaction sequence 1
1) Acetyl-[acyl-carrier protein] + Malonyl-[acyl-carrier protein] <=> Acetoacetyl-[acp]. Acetyl-[acyl-carrier protein] + Malonyl-[acyl-carrier protein] <=> Acetoacetyl-[acp] + CO2 + Acyl-carrier protein (R04355, EC 2.3.1.179, 2.3.1.41). Catalysed by 3-oxoacyl-[acyl-carrier-protein] synthase I: NJ69_10040; 3-oxoacyl-[acyl-carrier-protein] synthase II: NJ69_03760.
2) Acetoacetyl-[acp] <=> (3R)-3-Hydroxybutanoyl-[acyl-carrier protein]. (3R)-3-Hydroxybutanoyl-[acyl-carrier protein] + NADP+ <=> Acetoacetyl-[acp] + NADPH + H+ (R04533, EC 1.1.1.100). Catalysed by 3-oxoacyl-[acyl-carrier protein] reductase: NJ69_03350, fabG (NJ69_03750), NJ69_09840, fabG (NJ69_22020).
3) (3R)-3-Hydroxybutanoyl-[acyl-carrier protein] <=> But-2-enoyl-[acyl-carrier protein]. (3R)-3-Hydroxybutanoyl-[acyl-carrier protein] <=> But-2-enoyl-[acyl-carrier protein] + H2O (R04428, EC 4.2.1.59). Catalysed by 3-hydroxyacyl-[acyl-carrier protein] dehydratase / trans-2-decenoyl-[acyl-carrier protein] isomerase: NJ69_10035; 3-hydroxyacyl-[acyl-carrier-protein] dehydratase: NJ69_12815.
4) But-2-enoyl-[acyl-carrier protein] <=> Butyryl-[acp]. Butyryl-[acp] + NAD+ <=> But-2-enoyl-[acyl-carrier protein] + NADH + H+ (R04429, EC 1.3.1.9). Catalysed by enoyl-[acyl-carrier protein] reductase / trans-2-enoyl-CoA reductase (NAD+): NJ69_14125.
5) Butyryl-[acp] + Malonyl-[acyl-carrier protein] <=> 3-Oxohexanoyl-[acp]. Butyryl-[acp] + Malonyl-[acyl-carrier protein] <=> 3-Oxohexanoyl-[acp] + CO2 + Acyl-carrier protein (R04952, EC 2.3.1.179, 2.3.1.41). Catalysed by 3-oxoacyl-[acyl-carrier-protein] synthase I: NJ69_10040; 3-oxoacyl-[acyl-carrier-protein] synthase II: NJ69_03760.
6) 3-Oxohexanoyl-[acp] <=> (3R)-3-Hydroxyhexanoyl-[acyl-carrier protein]. (3R)-3-Hydroxyhexanoyl-[acyl-carrier protein] + NADP+ <=> 3-Oxohexanoyl-[acp] + NADPH + H+ (R04953, EC 1.1.1.100). Catalysed by 3-oxoacyl-[acyl-carrier protein] reductase: NJ69_03350, fabG, NJ69_09840.
7) (3R)-3-Hydroxyhexanoyl-[acyl-carrier protein] <=> trans-Hex-2-enoyl-[acp]. (3R)-3-Hydroxyhexanoyl-[acyl-carrier protein] <=> trans-Hex-2-enoyl-[acp] + H2O (R04954, EC 4.2.1.59). Catalysed by 3-hydroxyacyl-[acyl-carrier protein] dehydratase / trans-2-decenoyl-[acyl-carrier protein] isomerase: NJ69_10035; 3-hydroxyacyl-[acyl-carrier-protein] dehydratase: NJ69_12815.
8) trans-Hex-2-enoyl-[acp] <=> Hexanoyl-[acp]. Hexanoyl-[acp] + NAD+ <=> trans-Hex-2-enoyl-[acp] + NADH + H+ (R04955, EC 1.3.1.9). Catalysed by enoyl-[acyl-carrier protein] reductase / trans-2-enoyl-CoA reductase (NAD+): NJ69_14125.
9) Hexanoyl-[acp] + Malonyl-[acyl-carrier protein] <=> 3-Oxooctanoyl-[acp]. Hexanoyl-[acp] + Malonyl-[acyl-carrier protein] <=> 3-Oxooctanoyl-[acp] + CO2 + Acyl-carrier protein (R04957, EC 2.3.1.179, 2.3.1.41). Catalysed by 3-oxoacyl-[acyl-carrier-protein] synthase I: NJ69_10040; 3-oxoacyl-[acyl-carrier-protein] synthase II: NJ69_03760.
10) 3-Oxooctanoyl-[acp] <=> (3R)-3-Hydroxyoctanoyl-[acyl-carrier protein]. (3R)-3-Hydroxyoctanoyl-[acyl-carrier protein] + NADP+ <=> 3-Oxooctanoyl-[acp] + NADPH + H+ (R04536, EC 1.1.1.100). Catalysed by 3-oxoacyl-[acyl-carrier protein] reductase: NJ69_03350, fabG, NJ69_09840.
11) (3R)-3-Hydroxyoctanoyl-[acyl-carrier protein] <=> trans-Oct-2-enoyl-[acp]. (3R)-3-Hydroxyoctanoyl-[acyl-carrier protein] <=> trans-Oct-2-enoyl-[acp] + H2O (R04537, EC 4.2.1.59). Catalysed by 3-hydroxyacyl-[acyl-carrier protein] dehydratase / trans-2-decenoyl-[acyl-carrier protein] isomerase: NJ69_10035; 3-hydroxyacyl-[acyl-carrier-protein] dehydratase: NJ69_12815.
12) trans-Oct-2-enoyl-[acp] <=> Octanoyl-[acp]. Octanoyl-[acp] + NAD+ <=> trans-Oct-2-enoyl-[acp] + NADH + H+ (R04958, EC 1.3.1.9). Catalysed by enoyl-[acyl-carrier protein] reductase / trans-2-enoyl-CoA reductase (NAD+): NJ69_14125.
13) Octanoyl-[acp] + Malonyl-[acyl-carrier protein] <=> 3-Oxodecanoyl-[acp]. Octanoyl-[acp] + Malonyl-[acyl-carrier protein] <=> 3-Oxodecanoyl-[acp] + CO2 + Acyl-carrier protein (R04960, EC 2.3.1.179, 2.3.1.41). Catalysed by 3-oxoacyl-[acyl-carrier-protein] synthase I: NJ69_10040; 3-oxoacyl-[acyl-carrier-protein] synthase II: NJ69_03760.
14) 3-Oxodecanoyl-[acp] <=> (3R)-3-Hydroxydecanoyl-[acyl-carrier protein]. (3R)-3-Hydroxydecanoyl-[acyl-carrier protein] + NADP+ <=> 3-Oxodecanoyl-[acp] + NADPH (R04534, EC 1.1.1.100). Catalysed by 3-oxoacyl-[acyl-carrier protein] reductase: NJ69_03350, fabG, NJ69_09840.
15) (3R)-3-Hydroxydecanoyl-[acyl-carrier protein] <=> trans-Dec-2-enoyl-[acp]. (3R)-3-Hydroxydecanoyl-[acyl-carrier protein] <=> trans-Dec-2-enoyl-[acp] + H2O (R04535, EC 4.2.1.59). Catalysed by 3-hydroxyacyl-[acyl-carrier protein] dehydratase / trans-2-decenoyl-[acyl-carrier protein] isomerase: NJ69_10035; 3-hydroxyacyl-[acyl-carrier-protein] dehydratase: NJ69_12815.
16) trans-Dec-2-enoyl-[acp] <=> Decanoyl-[acp]. Decanoyl-[acp] + NAD+ <=> trans-Dec-2-enoyl-[acp] + NADH + H+ (R04961, EC 1.3.1.9). Catalysed by enoyl-[acyl-carrier protein] reductase / trans-2-enoyl-CoA reductase (NAD+): NJ69_14125.
17) Decanoyl-[acp] + Malonyl-[acyl-carrier protein] <=> 3-Oxododecanoyl-[acp]. Decanoyl-[acp] + Malonyl-[acyl-carrier protein] <=> 3-Oxododecanoyl-[acp] + CO2 + Acyl-carrier protein (R04963, EC 2.3.1.179, 2.3.1.41). Catalysed by 3-oxoacyl-[acyl-carrier-protein] synthase I: NJ69_10040; 3-oxoacyl-[acyl-carrier-protein] synthase II: NJ69_03760.
18) 3-Oxododecanoyl-[acp] <=> (3R)-3-Hydroxydodecanoyl-[acyl-carrier protein]. (3R)-3-Hydroxydodecanoyl-[acyl-carrier protein] + NADP+ <=> 3-Oxododecanoyl-[acp] + NADPH + H+ (R04964, EC 1.1.1.100). Catalysed by 3-oxoacyl-[acyl-carrier protein] reductase: NJ69_03350, fabG, NJ69_09840.
19) (3R)-3-Hydroxydodecanoyl-[acyl-carrier protein] <=> trans-Dodec-2-enoyl-[acp]. (3R)-3-Hydroxydodecanoyl-[acyl-carrier protein] <=> trans-Dodec-2-enoyl-[acp] + H2O (R04965, EC 4.2.1.59). Catalysed by 3-hydroxyacyl-[acyl-carrier protein] dehydratase / trans-2-decenoyl-[acyl-carrier protein] isomerase: NJ69_10035; 3-hydroxyacyl-[acyl-carrier-protein] dehydratase: NJ69_12815.
20) trans-Dodec-2-enoyl-[acp] <=> Dodecanoyl-[acyl-carrier protein]. Dodecanoyl-[acyl-carrier protein] + NAD+ <=> trans-Dodec-2-enoyl-[acp] + NADH + H+ (R04724, EC 1.3.1.9). Catalysed by enoyl-[acyl-carrier protein] reductase / trans-2-enoyl-CoA reductase (NAD+): NJ69_14125.
21) Dodecanoyl-[acyl-carrier protein] + Malonyl-[acyl-carrier protein] <=> 3-Oxotetradecanoyl-[acp]. Dodecanoyl-[acyl-carrier protein] + Malonyl-[acyl-carrier protein] <=> 3-Oxotetradecanoyl-[acp] + CO2 + Acyl-carrier protein (R04726, EC 2.3.1.179, 2.3.1.41). Catalysed by 3-oxoacyl-[acyl-carrier-protein] synthase I: NJ69_10040; 3-oxoacyl-[acyl-carrier-protein] synthase II: NJ69_03760.
22) 3-Oxotetradecanoyl-[acp] <=> (3R)-3-Hydroxytetradecanoyl-[acyl-carrier protein]. (3R)-3-Hydroxytetradecanoyl-[acyl-carrier protein] + NADP+ <=> 3-Oxotetradecanoyl-[acp] + NADPH + H+ (R04566, EC 1.1.1.100). Catalysed by 3-oxoacyl-[acyl-carrier protein] reductase: NJ69_03350, fabG, NJ69_09840.
23) (3R)-3-Hydroxytetradecanoyl-[acyl-carrier protein] <=> trans-Tetradec-2-enoyl-[acp]. (3R)-3-Hydroxytetradecanoyl-[acyl-carrier protein] <=> trans-Tetradec-2-enoyl-[acp] + H2O (R04568, EC 4.2.1.59). Catalysed by 3-hydroxyacyl-[acyl-carrier protein] dehydratase / trans-2-decenoyl-[acyl-carrier protein] isomerase: NJ69_10035; 3-hydroxyacyl-[acyl-carrier-protein] dehydratase: NJ69_12815.
24) trans-Tetradec-2-enoyl-[acp] <=> Tetradecanoyl-[acp]. Tetradecanoyl-[acp] + NAD+ <=> trans-Tetradec-2-enoyl-[acp] + NADH + H+ (R04966, EC 1.3.1.9). Catalysed by enoyl-[acyl-carrier protein] reductase / trans-2-enoyl-CoA reductase (NAD+): NJ69_14125.
25) Tetradecanoyl-[acp] + Malonyl-[acyl-carrier protein] <=> 3-Oxohexadecanoyl-[acp]. Tetradecanoyl-[acp] + Malonyl-[acyl-carrier protein] <=> 3-Oxohexadecanoyl-[acp] + CO2 + Acyl-carrier protein (R04968, EC 2.3.1.179, 2.3.1.41). Catalysed by 3-oxoacyl-[acyl-carrier-protein] synthase I: NJ69_10040; 3-oxoacyl-[acyl-carrier-protein] synthase II: NJ69_03760.
26) 3-Oxohexadecanoyl-[acp] <=> (3R)-3-Hydroxypalmitoyl-[acyl-carrier protein]. (3R)-3-Hydroxypalmitoyl-[acyl-carrier protein] + NADP+ <=> 3-Oxohexadecanoyl-[acp] + NADPH + H+ (R04543, EC 1.1.1.100). Catalysed by 3-oxoacyl-[acyl-carrier protein] reductase: NJ69_03350, fabG, NJ69_09840.
27) (3R)-3-Hydroxypalmitoyl-[acyl-carrier protein] <=> trans-Hexadec-2-enoyl-[acp]. (3R)-3-Hydroxypalmitoyl-[acyl-carrier protein] <=> trans-Hexadec-2-enoyl-[acp] + H2O (R04544, EC 4.2.1.59). Catalysed by 3-hydroxyacyl-[acyl-carrier protein] dehydratase / trans-2-decenoyl-[acyl-carrier protein] isomerase: NJ69_10035; 3-hydroxyacyl-[acyl-carrier-protein] dehydratase: NJ69_12815.
28) trans-Hexadec-2-enoyl-[acp] <=> Hexadecanoyl-[acp]. Hexadecanoyl-[acp] + NAD+ <=> trans-Hexadec-2-enoyl-[acp] + NADH + H+ (R04969, EC 1.3.1.9). Catalysed by enoyl-[acyl-carrier protein] reductase / trans-2-enoyl-CoA reductase (NAD+): NJ69_14125.

Reaction sequence 2 (genes listed for only part of it)
1) Palmitoyl-CoA <=> trans-Hexadec-2-enoyl-CoA. Palmitoyl-CoA + FAD <=> trans-Hexadec-2-enoyl-CoA + FADH2 (R01279, EC 1.3.3.6, 1.3.8.7, 1.3.99.-). Catalysed by acyl-CoA oxidase: NJ69_03330; acyl-CoA dehydrogenase: NJ69_03180, NJ69_09735, NJ69_15115; acyl-CoA dehydrogenase: fadE (NJ69_03645).
2) trans-Hexadec-2-enoyl-CoA <=> (S)-3-Hydroxyhexadecanoyl-CoA. (S)-3-Hydroxyhexadecanoyl-CoA <=> trans-Hexadec-2-enoyl-CoA + H2O (R04738, EC 4.2.1.17). Catalysed by enoyl-CoA hydratase: NJ69_09765; 3-hydroxyacyl-CoA dehydrogenase / enoyl-CoA hydratase / 3-hydroxybutyryl-CoA epimerase / enoyl-CoA isomerase: fadB (NJ69_10520).
3) (S)-3-Hydroxyhexadecanoyl-CoA <=> 3-Oxopalmitoyl-CoA. (S)-3-Hydroxyhexadecanoyl-CoA + NAD+ <=> 3-Oxopalmitoyl-CoA + NADH + H+ (R04737, EC 1.1.1.35). Catalysed by 3-hydroxyacyl-CoA dehydrogenase / enoyl-CoA hydratase / 3-hydroxybutyryl-CoA epimerase / enoyl-CoA isomerase: fadB.
4) 3-Oxopalmitoyl-CoA <=> Tetradecanoyl-CoA + Acetyl-CoA. Tetradecanoyl-CoA + Acetyl-CoA <=> CoA + 3-Oxopalmitoyl-CoA (R03991, EC 2.3.1.16). Catalysed by acetyl-CoA acyltransferase: fadA (NJ69_10515).
5) Tetradecanoyl-CoA <=> trans-Tetradec-2-enoyl-CoA. Tetradecanoyl-CoA + FAD <=> trans-Tetradec-2-enoyl-CoA + FADH2 (R03990, EC 1.3.3.6, 1.3.8.7, 1.3.99.-). Catalysed by acyl-CoA oxidase: NJ69_03330; acyl-CoA dehydrogenase: NJ69_03180, NJ69_09735, NJ69_15115; acyl-CoA dehydrogenase: fadE.
6) trans-Tetradec-2-enoyl-CoA <=> (S)-3-Hydroxytetradecanoyl-CoA. (S)-3-Hydroxytetradecanoyl-CoA <=> trans-Tetradec-2-enoyl-CoA + H2O (R04740, EC 4.2.1.17). Catalysed by enoyl-CoA hydratase: NJ69_09765; 3-hydroxyacyl-CoA dehydrogenase / enoyl-CoA hydratase / 3-hydroxybutyryl-CoA epimerase / enoyl-CoA isomerase: fadB.
7) (S)-3-Hydroxytetradecanoyl-CoA <=> 3-Oxotetradecanoyl-CoA. (S)-3-Hydroxytetradecanoyl-CoA + NAD+ <=> 3-Oxotetradecanoyl-CoA + NADH (R04739, EC 1.1.1.35). Catalysed by 3-hydroxyacyl-CoA dehydrogenase / enoyl-CoA hydratase / 3-hydroxybutyryl-CoA epimerase / enoyl-CoA isomerase: fadB.
8) 3-Oxotetradecanoyl-CoA <=> Lauroyl-CoA + Acetyl-CoA. Lauroyl-CoA + Acetyl-CoA <=> CoA + 3-Oxotetradecanoyl-CoA (R03858, EC 2.3.1.16). Catalysed by acetyl-CoA acyltransferase: fadA.
9) Lauroyl-CoA <=> 2-trans-Dodecenoyl-CoA. Lauroyl-CoA + FAD <=> 2-trans-Dodecenoyl-CoA + FADH2 (R03857, EC 1.3.3.6, 1.3.8.7, 1.3.99.-). Catalysed by acyl-CoA oxidase: NJ69_03330; acyl-CoA dehydrogenase: NJ69_03180, NJ69_09735, NJ69_15115; acyl-CoA dehydrogenase: fadE.
10) 2-trans-Dodecenoyl-CoA <=> (S)-3-Hydroxydodecanoyl-CoA. (S)-3-Hydroxydodecanoyl-CoA <=> 2-trans-Dodecenoyl-CoA + H2O (R04170, EC 4.2.1.17). Catalysed by enoyl-CoA hydratase: NJ69_09765; 3-hydroxyacyl-CoA dehydrogenase / enoyl-CoA hydratase / 3-hydroxybutyryl-CoA epimerase / enoyl-CoA isomerase: fadB.
11) (S)-3-Hydroxydodecanoyl-CoA <=> 3-Oxododecanoyl-CoA. (S)-3-Hydroxydodecanoyl-CoA + NAD+ <=> 3-Oxododecanoyl-CoA + NADH + H+ (R04741, EC 1.1.1.35). Catalysed by 3-hydroxyacyl-CoA dehydrogenase / enoyl-CoA hydratase / 3-hydroxybutyryl-CoA epimerase / enoyl-CoA isomerase: fadB.
12) 3-Oxododecanoyl-CoA <=> Decanoyl-CoA + Acetyl-CoA. Decanoyl-CoA + Acetyl-CoA <=> CoA + 3-Oxododecanoyl-CoA (R04742, EC 2.3.1.16). Catalysed by acetyl-CoA acyltransferase: fadA.
13) Decanoyl-CoA <=> trans-Dec-2-enoyl-CoA. Decanoyl-CoA + FAD <=> trans-Dec-2-enoyl-CoA + FADH2 (R04754, EC 1.3.3.6, 1.3.8.7, 1.3.99.-). Catalysed by acyl-CoA oxidase: NJ69_03330; acyl-CoA dehydrogenase: NJ69_03180, NJ69_09735, NJ69_15115; acyl-CoA dehydrogenase: fadE.
14) trans-Dec-2-enoyl-CoA <=> (S)-Hydroxydecanoyl-CoA. (S)-Hydroxydecanoyl-CoA <=> trans-Dec-2-enoyl-CoA + H2O (R04744, EC 4.2.1.17). Catalysed by enoyl-CoA hydratase: NJ69_09765; 3-hydroxyacyl-CoA dehydrogenase / enoyl-CoA hydratase / 3-hydroxybutyryl-CoA epimerase / enoyl-CoA isomerase: fadB.
15) (S)-Hydroxydecanoyl-CoA <=> 3-Oxodecanoyl-CoA. Reaction R04743. No gene is listed for this step.
16) 3-Oxodecanoyl-CoA <=> Octanoyl-CoA + Acetyl-CoA. Octanoyl-CoA + Acetyl-CoA <=> CoA + 3-Oxodecanoyl-CoA (R03778, EC 2.3.1.16). Catalysed by acetyl-CoA acyltransferase: fadA.
17) Octanoyl-CoA <=> trans-Oct-2-enoyl-CoA. Octanoyl-CoA + FAD <=> trans-Oct-2-enoyl-CoA + FADH2 (R03777, EC 1.3.3.6, 1.3.8.7, 1.3.99.-). Catalysed by acyl-CoA oxidase: NJ69_03330; acyl-CoA dehydrogenase: NJ69_03180, NJ69_09735, NJ69_15115; acyl-CoA dehydrogenase: fadE.
18) trans-Oct-2-enoyl-CoA <=> (S)-3-Hydroxyoctanoyl-CoA. (S)-3-Hydroxyoctanoyl-CoA <=> trans-Oct-2-enoyl-CoA + H2O (R04746, EC 4.2.1.17). Catalysed by enoyl-CoA hydratase: NJ69_09765; 3-hydroxyacyl-CoA dehydrogenase / enoyl-CoA hydratase / 3-hydroxybutyryl-CoA epimerase / enoyl-CoA isomerase: fadB.
19) (S)-3-Hydroxyoctanoyl-CoA <=> 3-Oxooctanoyl-CoA. (S)-3-Hydroxyoctanoyl-CoA + NAD+ <=> 3-Oxooctanoyl-CoA + NADH + H+ (R04745, EC 1.1.1.35). Catalysed by 3-hydroxyacyl-CoA dehydrogenase / enoyl-CoA hydratase / 3-hydroxybutyryl-CoA epimerase / enoyl-CoA isomerase: fadB.
20) 3-Oxooctanoyl-CoA <=> Hexanoyl-CoA + Acetyl-CoA. Hexanoyl-CoA + Acetyl-CoA <=> CoA + 3-Oxooctanoyl-CoA (R04747, EC 2.3.1.16). Catalysed by acetyl-CoA acyltransferase: fadA.
21) Hexanoyl-CoA <=> trans-Hex-2-enoyl-CoA. Hexanoyl-CoA + FAD <=> trans-Hex-2-enoyl-CoA + FADH2 (R04751, EC 1.3.3.6, 1.3.8.1, 1.3.8.7, 1.3.99.-). Catalysed by acyl-CoA oxidase: NJ69_03330; butyryl-CoA dehydrogenase: NJ69_09770; acyl-CoA dehydrogenase: NJ69_03180, NJ69_09735, NJ69_15115; acyl-CoA dehydrogenase: fadE.
22) trans-Hex-2-enoyl-CoA <=> (S)-Hydroxyhexanoyl-CoA. (S)-Hydroxyhexanoyl-CoA <=> trans-Hex-2-enoyl-CoA + H2O (R04749, EC 4.2.1.17). Catalysed by enoyl-CoA hydratase: NJ69_09765; 3-hydroxyacyl-CoA dehydrogenase / enoyl-CoA hydratase / 3-hydroxybutyryl-CoA epimerase / enoyl-CoA isomerase: fadB.
23) (S)-Hydroxyhexanoyl-CoA <=> 3-Oxohexanoyl-CoA. (S)-Hydroxyhexanoyl-CoA + NAD+ <=> 3-Oxohexanoyl-CoA + NADH + H+ (R04748, EC 1.1.1.35). Catalysed by 3-hydroxyacyl-CoA dehydrogenase / enoyl-CoA hydratase / 3-hydroxybutyryl-CoA epimerase / enoyl-CoA isomerase: fadB.
24) 3-Oxohexanoyl-CoA <=> Butanoyl-CoA + Acetyl-CoA. Acetyl-CoA + Butanoyl-CoA <=> CoA + 3-Oxohexanoyl-CoA (R01177, EC 2.3.1.16, 2.3.1.9). Catalysed by acetyl-CoA C-acetyltransferase: NJ69_09775, NJ69_14155, NJ69_22025; acetyl-CoA acyltransferase: fadA.
25) Butanoyl-CoA <=> Crotonoyl-CoA. Butanoyl-CoA + FAD <=> FADH2 + Crotonoyl-CoA (R01175, EC 1.3.3.6, 1.3.8.1, 1.3.8.7, 1.3.99.-). Catalysed by acyl-CoA oxidase: NJ69_03330; butyryl-CoA dehydrogenase: NJ69_09770; acyl-CoA dehydrogenase: NJ69_03180, NJ69_09735, NJ69_15115; acyl-CoA dehydrogenase: fadE.
26) Crotonoyl-CoA <=> (S)-3-Hydroxybutanoyl-CoA. (S)-3-Hydroxybutanoyl-CoA <=> Crotonoyl-CoA + H2O (R03026, EC 4.2.1.17). Catalysed by enoyl-CoA hydratase: NJ69_09765; 3-hydroxyacyl-CoA dehydrogenase / enoyl-CoA hydratase / 3-hydroxybutyryl-CoA epimerase / enoyl-CoA isomerase: fadB.
27) (S)-3-Hydroxybutanoyl-CoA <=> Acetoacetyl-CoA. (S)-3-Hydroxybutanoyl-CoA + NAD+ <=> Acetoacetyl-CoA + NADH + H+ (R01975, EC 1.1.1.35). Catalysed by 3-hydroxyacyl-CoA dehydrogenase / enoyl-CoA hydratase / 3-hydroxybutyryl-CoA epimerase / enoyl-CoA isomerase: fadB.
28) Acetoacetyl-CoA <=> Acetyl-CoA. 2 Acetyl-CoA <=> CoA + Acetoacetyl-CoA (R00238, EC 2.3.1.16, 2.3.1.9). Catalysed by acetyl-CoA C-acetyltransferase: NJ69_09775, NJ69_14155, NJ69_22025; acetyl-CoA acyltransferase: fadA.

Reaction sequence 3
1) Acetyl-CoA + Oxaloacetate <=> Citrate. Citrate + CoA <=> Acetyl-CoA + H2O + Oxaloacetate (R00351, EC 2.3.3.1, 2.3.3.5). Catalysed by citrate synthase: gltA (NJ69_10155); 2-methylcitrate synthase: NJ69_04900.
2) Citrate <=> Isocitrate. Citrate <=> cis-Aconitate + H2O (R01325, EC 4.2.1.3). Catalysed by aconitate hydratase: NJ69_04515; aconitate hydratase 2 / 2-methylisocitrate dehydratase: NJ69_04915. Then: Isocitrate <=> cis-Aconitate + H2O (R01900, EC 4.2.1.3). Catalysed by aconitate hydratase: NJ69_04515; aconitate hydratase 2 / 2-methylisocitrate dehydratase: NJ69_04915. Alternatively: Citrate <=> Isocitrate (R01324, EC 4.2.1.3). Catalysed by aconitate hydratase: NJ69_04515; aconitate hydratase 2 / 2-methylisocitrate dehydratase: NJ69_04915.
3) Isocitrate <=> 2-Oxoglutarate. Isocitrate + NADP+ <=> Oxalosuccinate + NADPH + H+ (R01899, EC 1.1.1.42). Catalysed by isocitrate dehydrogenase: NJ69_09515. Then: Oxalosuccinate <=> 2-Oxoglutarate + CO2 (R00268, EC 1.1.1.42). Catalysed by isocitrate dehydrogenase: NJ69_09515. Alternatively: Isocitrate + NADP+ <=> 2-Oxoglutarate + CO2 + NADPH + H+ (R00267, EC 1.1.1.42). Catalysed by isocitrate dehydrogenase: NJ69_09515.
4) 2-Oxoglutarate + Enzyme N6-(lipoyl)lysine => [Dihydrolipoyllysine-residue succinyltransferase] S-succinyldihydrolipoyllysine. 2-Oxoglutarate + Thiamin diphosphate <=> 3-Carboxy-1-hydroxypropyl-ThPP + CO2 (R00621, EC 1.2.4.2). Catalysed by 2-oxoglutarate dehydrogenase E1 component: NJ69_10130. Then: 3-Carboxy-1-hydroxypropyl-ThPP + Enzyme N6-(lipoyl)lysine <=> [Dihydrolipoyllysine-residue succinyltransferase] S-succinyldihydrolipoyllysine + Thiamin diphosphate (R03316, EC 1.2.4.2). Catalysed by 2-oxoglutarate dehydrogenase E1 component: NJ69_10130. Alternatively: 2-Oxoglutarate + Enzyme N6-(lipoyl)lysine <=> [Dihydrolipoyllysine-residue succinyltransferase] S-succinyldihydrolipoyllysine + CO2 (R01700, EC 1.2.4.2). Catalysed by 2-oxoglutarate dehydrogenase E1 component: NJ69_10130.
5) [Dihydrolipoyllysine-residue succinyltransferase] S-succinyldihydrolipoyllysine => Succinyl-CoA + Enzyme N6-(dihydrolipoyl)lysine. Succinyl-CoA + Enzyme N6-(dihydrolipoyl)lysine <=> CoA + [Dihydrolipoyllysine-residue succinyltransferase] S-succinyldihydrolipoyllysine (R02570, EC 2.3.1.61). Catalysed by 2-oxoglutarate dehydrogenase E2 component (dihydrolipoamide succinyltransferase): NJ69_10125.
6) Enzyme N6-(dihydrolipoyl)lysine <=> Enzyme N6-(lipoyl)lysine. Enzyme N6-(dihydrolipoyl)lysine + NAD+ <=> Enzyme N6-(lipoyl)lysine + NADH + H+ (R07618, EC 1.8.1.4). Catalysed by dihydrolipoyl dehydrogenase: NJ69_10120, NJ69_11175.
7) Succinyl-CoA <=> Succinate. ATP + Succinate + CoA <=> ADP + Orthophosphate + Succinyl-CoA (R00405, EC 6.2.1.5). Catalysed by succinyl-CoA synthetase alpha subunit: NJ69_10110; succinyl-CoA synthetase beta subunit: sucC (NJ69_10115). Alternatively: Succinyl-CoA + Acetate <=> Acetyl-CoA + Succinate (R10343, EC 2.8.3.18). Catalysed by succinyl-CoA:acetate CoA-transferase: NJ69_19640.
8) Succinate <=> Fumarate. Quinone + Succinate <=> Hydroquinone + Fumarate (R02164, EC 1.3.5.1). Catalysed by succinate dehydrogenase flavoprotein subunit: sdhA (NJ69_10140); succinate dehydrogenase iron-sulfur subunit: sdhB (NJ69_10135); succinate dehydrogenase cytochrome b subunit: NJ69_10150; succinate dehydrogenase membrane anchor subunit: NJ69_10145.
9) Fumarate <=> (S)-Malate. (S)-Malate <=> Fumarate + H2O (R01082, EC 4.2.1.2). Catalysed by fumarate hydratase, class I: NJ69_13215; fumarate hydratase, class II: aspA (NJ69_01330), NJ69_11845, fumC (NJ69_15180).
10) (S)-Malate <=> Oxaloacetate. (S)-Malate + Quinone <=> Oxaloacetate + Hydroquinone (R00361, EC 1.1.5.4). Catalysed by malate dehydrogenase (quinone): NJ69_02840, NJ69_07560, NJ69_14455.

Reaction sequence 4 (genes listed for only part of it)
1) GTP <=> Formamidopyrimidine nucleoside triphosphate. GTP + H2O <=> Formamidopyrimidine nucleoside triphosphate (R00428, EC 3.5.4.16). Catalysed by GTP cyclohydrolase IA: NJ69_11600; GTP cyclohydrolase IB: NJ69_19260.
2) Formamidopyrimidine nucleoside triphosphate <=> 2,5-Diaminopyrimidine nucleoside triphosphate. Formamidopyrimidine nucleoside triphosphate + H2O <=> 2,5-Diaminopyrimidine nucleoside triphosphate + Formate (R05046, EC 3.5.4.16). Catalysed by GTP cyclohydrolase IA: NJ69_11600; GTP cyclohydrolase IB: NJ69_19260.
3) 2,5-Diaminopyrimidine nucleoside triphosphate <=> 2,5-Diamino-6-(5'-triphosphoryl-3',4'-trihydroxy-2'-oxopentyl)-amino-4-oxopyrimidine (R05048, EC 3.5.4.16). Catalysed by GTP cyclohydrolase IA: NJ69_11600; GTP cyclohydrolase IB: NJ69_19260.
4) 2,5-Diamino-6-(5'-triphosphoryl-3',4'-trihydroxy-2'-oxopentyl)-amino-4-oxopyrimidine <=> 7,8-Dihydroneopterin 3'-triphosphate. 7,8-Dihydroneopterin 3'-triphosphate + H2O <=> 2,5-Diamino-6-(5'-triphosphoryl-3',4'-trihydroxy-2'-oxopentyl)-amino-4-oxopyrimidine (R04639, EC 3.5.4.16). Catalysed by GTP cyclohydrolase IA: NJ69_11600; GTP cyclohydrolase IB: NJ69_19260.
5) 7,8-Dihydroneopterin 3'-triphosphate <=> Dihydroneopterin phosphate. Reaction R04638. No gene is listed for this step.
6) Dihydroneopterin phosphate <=> 7,8-Dihydroneopterin. Reaction R04621. No gene is listed for this step.
* Alternative to steps 5-6: 7,8-Dihydroneopterin 3'-triphosphate <=> 7,8-Dihydroneopterin. 7,8-Dihydroneopterin 3'-triphosphate + 3 H2O <=> 7,8-Dihydroneopterin + 3 Orthophosphate (R04620, EC 3.1.3.1). Catalysed by alkaline phosphatase D: NJ69_20610.
7) 7,8-Dihydroneopterin <=> 6-(Hydroxymethyl)-7,8-dihydropterin. 7,8-Dihydroneopterin <=> Glycolaldehyde + 6-(Hydroxymethyl)-7,8-dihydropterin (R03504, EC 4.1.2.25). Catalysed by 7,8-dihydroneopterin aldolase/epimerase/oxygenase: NJ69_16645.
8) 6-(Hydroxymethyl)-7,8-dihydropterin <=> 6-Hydroxymethyl-7,8-dihydropterin diphosphate. ATP + 6-(Hydroxymethyl)-7,8-dihydropterin <=> AMP + 6-Hydroxymethyl-7,8-dihydropterin diphosphate (R03503, EC 2.7.6.3). Catalysed by 2-amino-4-hydroxy-6-hydroxymethyldihydropteridine diphosphokinase: NJ69_00375, NJ69_16640.
9) From the product of step 7: 6-(Hydroxymethyl)-7,8-dihydropterin <=> Dihydropteroate. 6-(Hydroxymethyl)-7,8-dihydropterin + 4-Aminobenzoate <=> Dihydropteroate + H2O (R03066, EC 2.5.1.15). Catalysed by dihydropteroate synthase: folP (NJ69_00280).
10) From the product of step 8: 6-Hydroxymethyl-7,8-dihydropterin diphosphate <=> Dihydropteroate. 6-Hydroxymethyl-7,8-dihydropterin diphosphate + 4-Aminobenzoate <=> Diphosphate + Dihydropteroate (R03067, EC 2.5.1.15). Catalysed by dihydropteroate synthase: folP.
11) Dihydropteroate <=> Dihydrofolate. ATP + Dihydropteroate + L-Glutamate <=> ADP + Orthophosphate + Dihydrofolate (R02237, EC 6.3.2.12, 6.3.2.17). Catalysed by dihydrofolate synthase / folylpolyglutamate synthase: NJ69_03930.
12) Dihydrofolate <=> Tetrahydrofolate. Tetrahydrofolate + NAD+ <=> Dihydrofolate + NADH + H+ (R00936, EC 1.5.1.3). Catalysed by dihydrofolate reductase: NJ69_17860; dihydromonapterin reductase / dihydrofolate reductase: NJ69_14105. Alternatively: Tetrahydrofolate + NADP+ <=> Dihydrofolate + NADPH + H+ (R00939, EC 1.5.1.3). Catalysed by dihydrofolate reductase: NJ69_17860; dihydromonapterin reductase / dihydrofolate reductase: NJ69_14105.

Reaction sequence 5
1) 5-Phospho-alpha-D-ribose 1-diphosphate + L-Glutamine <=> 5-Phosphoribosylamine. 5-Phosphoribosylamine + Diphosphate + L-Glutamate <=> L-Glutamine + 5-Phospho-alpha-D-ribose 1-diphosphate + H2O (R01072, EC 2.4.2.14). Catalysed by amidophosphoribosyltransferase: NJ69_03945.
2) 5-Phosphoribosylamine <=> 5'-Phosphoribosylglycinamide. ATP + 5-Phosphoribosylamine + Glycine <=> ADP + Orthophosphate + 5'-Phosphoribosylglycinamide (R04144, EC 6.3.4.13). Catalysed by phosphoribosylamine---glycine ligase: NJ69_21795.
3) 5'-Phosphoribosylglycinamide <=> 5'-Phosphoribosyl-N-formylglycinamide. 10-Formyltetrahydrofolate + 5'-Phosphoribosylglycinamide <=> Tetrahydrofolate + 5'-Phosphoribosyl-N-formylglycinamide (R04325, EC 2.1.2.2). Catalysed by phosphoribosylglycinamide formyltransferase 1: NJ69_02820. Alternatively: Formate + ATP + 5'-Phosphoribosylglycinamide <=> ADP + Orthophosphate + 5'-Phosphoribosyl-N-formylglycinamide (R06974, EC 6.3.1.21). Catalysed by phosphoribosylglycinamide formyltransferase 2: purT (NJ69_01785).
4) 5'-Phosphoribosyl-N-formylglycinamide <=> 2-(Formamido)-N1-(5'-phosphoribosyl)acetamidine. ATP + 5'-Phosphoribosyl-N-formylglycinamide + L-Glutamine + H2O <=> ADP + Orthophosphate + 2-(Formamido)-N1-(5'-phosphoribosyl)acetamidine + L-Glutamate (R04463, EC 6.3.5.3). Catalysed by phosphoribosylformylglycinamidine synthase: NJ69_13395.
5) 2-(Formamido)-N1-(5'-phosphoribosyl)acetamidine <=> Aminoimidazole ribotide. ATP + 2-(Formamido)-N1-(5'-phosphoribosyl)acetamidine <=> ADP + Orthophosphate + Aminoimidazole ribotide (R04208, EC 6.3.3.1). Catalysed by phosphoribosylformylglycinamidine cyclo-ligase: NJ69_02825.
6) Aminoimidazole ribotide <=> 5-Carboxyamino-1-(5-phospho-D-ribosyl)imidazole. ATP + Aminoimidazole ribotide + HCO3- <=> ADP + Orthophosphate + 5-Carboxyamino-1-(5-phospho-D-ribosyl)imidazole (R07404, EC 6.3.4.18). Catalysed by 5-(carboxyamino)imidazole ribonucleotide synthase: NJ69_19420.
7) 5-Carboxyamino-1-(5-phospho-D-ribosyl)imidazole <=> 1-(5-Phospho-D-ribosyl)-5-amino-4-imidazolecarboxylate (R07405, EC 5.4.99.18). Catalysed by 5-(carboxyamino)imidazole ribonucleotide mutase: NJ69_19415.
8) 1-(5-Phospho-D-ribosyl)-5-amino-4-imidazolecarboxylate <=> 1-(5'-Phosphoribosyl)-5-amino-4-(N-succinocarboxamide)-imidazole. ATP + 1-(5-Phospho-D-ribosyl)-5-amino-4-imidazolecarboxylate + L-Aspartate <=> ADP + Orthophosphate + 1-(5'-Phosphoribosyl)-5-amino-4-(N-succinocarboxamide)-imidazole (R04591, EC 6.3.2.6). Catalysed by phosphoribosylaminoimidazole-succinocarboxamide synthase: NJ69_12295.
9) 1-(5'-Phosphoribosyl)-5-amino-4-(N-succinocarboxamide)-imidazole <=> 1-(5'-Phosphoribosyl)-5-amino-4-imidazolecarboxamide. 1-(5'-Phosphoribosyl)-5-amino-4-(N-succinocarboxamide)-imidazole <=> Fumarate + 1-(5'-Phosphoribosyl)-5-amino-4-imidazolecarboxamide (R04559, EC 4.3.2.2). Catalysed by adenylosuccinate lyase: NJ69_09535.
10) 1-(5'-Phosphoribosyl)-5-amino-4-imidazolecarboxamide <=> 1-(5'-Phosphoribosyl)-5-formamido-4-imidazolecarboxamide. 10-Formyltetrahydrofolate + 1-(5'-Phosphoribosyl)-5-amino-4-imidazolecarboxamide <=> Tetrahydrofolate + 1-(5'-Phosphoribosyl)-5-formamido-4-imidazolecarboxamide (R04560, EC 2.1.2.3). Catalysed by phosphoribosylaminoimidazolecarboxamide formyltransferase / IMP cyclohydrolase: purH (NJ69_21800).
11) 1-(5'-Phosphoribosyl)-5-formamido-4-imidazolecarboxamide <=> IMP. IMP + H2O <=> 1-(5'-Phosphoribosyl)-5-formamido-4-imidazolecarboxamide (R01127, EC 3.5.4.10). Catalysed by phosphoribosylaminoimidazolecarboxamide formyltransferase / IMP cyclohydrolase: purH.

Reaction sequence 6
1) beta-D-Glucose 6-phosphate <=> D-Glucono-1,5-lactone 6-phosphate. beta-D-Glucose 6-phosphate + NADP+ <=> D-Glucono-1,5-lactone 6-phosphate + NADPH + H+ (R02736, EC 1.1.1.363, 1.1.1.49). Catalysed by glucose-6-phosphate 1-dehydrogenase: NJ69_01675, NJ69_06425, NJ69_19330. Alternatively: beta-D-Glucose 6-phosphate + NAD+ <=> D-Glucono-1,5-lactone 6-phosphate + NADH + H+ (R10907, EC 1.1.1.363). Catalysed by glucose-6-phosphate 1-dehydrogenase: NJ69_01675, NJ69_06425, NJ69_19330.
2) D-Glucono-1,5-lactone 6-phosphate <=> 6-Phospho-D-gluconate. D-Glucono-1,5-lactone 6-phosphate + H2O <=> 6-Phospho-D-gluconate (R02035, EC 3.1.1.31). Catalysed by 6-phosphogluconolactonase: NJ69_01680.

The pathway described above: Metabolic pathways - Pseudomonas parafulva
KEGG pathway ppv01100
Class: Pathway map
